AGORA2 Aerococcus viridans ATCC 11563: Drug metabolism
Organism: Aerococcus viridans ATCC 11563
5 reactions and 3 genes.

- O2 + R788 (Fostamatinib) → CO2 + H+ + phosphate + R406 in the cytosol. Alkaline Phosphatase (Fostamatinib), encoded by 655812.3.352.peg.
- Chloramphenicol + H+ + NADPH ⇌ H2O + NADP+ + Nitrosochloramphenicol in the cytosol. Chloramphenicol Microbiota nitroreduction, encoded by 655812.3.1591.peg.
- Clonazepam + 3 H+ + 3 NADPH ⇌ 7-Aminoclonazepam + 2 H2O + 3 NADP+ in the cytosol. Clonazepam Microbiota nitroreduction, encoded by 655812.3.1591.peg.
- Gemcitabine + H2O + H+ → 2,2-Difluorodeoxyuridine + Ammonium in the cytosol. Cytidine Deaminase (Gemcitabine), encoded by 655812.3.66.peg.
- 3 H+ + 3 NADPH + Nitrazepam, Benzalin, Neozepam ⇌ 7-Amino Nitrozepam + 2 H2O + 3 NADP+ in the cytosol. Nitrazepam Microbiota nitroreduction, encoded by 655812.3.1591.peg.